Transport [c, g] in Saccharomyces cerevisiae S288C
Subsystem of Model Exported from COBRA Toolbox (hongzhonglu/yeast_GEM_multi_omics_analysis), a genome-scale metabolic model of Saccharomyces cerevisiae S288C. It holds 16 reactions and 4 genes.

reaction | equation | compartment | EC | gene rule | PMID
GDP-mannose antiport | GDP-alpha-D-mannose (s_0743) + GMP (s_0783) => GDP-alpha-D-mannose (s_0744) + GMP (s_0782) | cytoplasm | - | VRG4 | -
GDP-alpha-D-mannose transport | GDP-alpha-D-mannose (s_0743) <=> GDP-alpha-D-mannose (s_0744) | cytoplasm | - | VRG4 | -
UDPgalactose transport | UDP-D-galactose (s_1541) => UDP-D-galactose (s_1542) | cytoplasm | - | HUT1 | -
GDP transport | GDP (s_0740) <=> GDP (s_0739) | cytoplasm | - | - | -
H+ diffusion | H+ (s_0794) <=> H+ (s_0797) | cytoplasm | - | - | -
water diffusion | H2O (s_0803) <=> H2O (s_0806) | cytoplasm | - | - | -
ceramide transport | ceramide backbone (s_3721) => ceramide backbone (s_3722) | cytoplasm | - | - | -
inositol phosphomannosylinositol phosphoceramide transport | inositol phosphomannosylinositol phosphoceramide backbone (s_0859) => inositol phosphomannosylinositol phosphoceramide backbone (s_3723) | cytoplasm | - | - | -
inositol-P-ceramide transport | inositol-P-ceramide backbone (s_0892) => inositol-P-ceramide backbone (s_3724) | cytoplasm | - | - | -
mannosylinositol phosphorylceramide transport | mannosylinositol phosphorylceramide backbone (s_1114) => mannosylinositol phosphorylceramide backbone (s_3725) | cytoplasm | - | - | -
Calcium-transporting ATPase 2 (EC 3.6.3.8) (Golgi Ca(2+)-ATPase) | H2O + Ca(2+) + ATP => H+ + phosphate + Ca(2+) + ADP | cytoplasm | - | PMR1 | -
Copper-transporting ATPase (EC 3.6.3.54) (Cu(2+)-ATPase) | ATP + H2O + Cu2(+) => ADP + H+ + phosphate + Cu2(+) | cytoplasm | - | CCC2 | -
phosphate transport | phosphate (s_1322) <=> phosphate (s_1325) | cytoplasm | - | - | -
UDP transport | UDP (s_1538) <=> UDP (s_1539) | cytoplasm | - | - | -
UMP transport | UMP (s_1545) <=> UMP (s_1546) | cytoplasm | - | - | -
UDP-N-acetyl-alpha-D-glucosamine transport | UDP-N-acetyl-alpha-D-glucosamine (s_1544) <=> UDP-N-acetyl-alpha-D-glucosamine (s_4025) | cytoplasm | - | - | -